(4Z,7Z,10Z,13Z,16Z)-docosapentaenoate biosynthesis (6-desaturase) in an organism or community that the file does not name
Subsystem of filtered-Reactions.tbl (DriesClose/Validation-PaRMMoSaHN), a genome-scale metabolic model of an organism or community that the file does not name. It holds 24 reactions and 2 genes.

1. Succinyl-CoA:acetyl-CoA C-acyltransferase (rxn00598_c0), EC 2.3.1.9, 2.3.1.16
   CoA + 3-Oxoadipyl-CoA → Acetyl-CoA + Succinyl-CoA  (cytosol)
   Genes: OCPOBL_18985
   KEGG R00829; MetaNetX MNXR94967

2. acetyl-CoA:propanoyl-CoA 2-C-acetyltransferase (rxn00676_c0), EC 2.3.1.9, 2.3.1.16
   Acetyl-CoA + Propionyl-CoA ⇌ CoA + 2-Methylacetoacetyl-CoA  (cytosol)
   Genes: OCPOBL_18985
   KEGG R00927; MetaNetX MNXR95195

3. butanoyl-CoA:acetyl-CoA C-butanoyltransferase (rxn00874_c0), EC 2.3.1.9, 2.3.1.16
   Acetyl-CoA + Butyryl-CoA ⇌ CoA + 3-Oxohexanoyl-CoA  (cytosol)
   Genes: OCPOBL_18985
   KEGG R01177; MetaNetX MNXR95196

4. Octanoyl-CoA:acetyl-CoA C-acyltransferase (rxn02680_c0), EC 2.3.1.9, 2.3.1.16
   Acetyl-CoA + Octanoyl-CoA ⇌ CoA + 3-Oxodecanoyl-CoA  (cytosol)
   Genes: OCPOBL_18985
   KEGG R03778; MetaNetX MNXR95198

5. myristoyl-CoA:acetylCoA C-myristoyltransferase (rxn02804_c0), EC 2.3.1.9, 2.3.1.16
   Acetyl-CoA + Myristoyl-CoA ⇌ CoA + 3-Oxopalmitoyl-CoA  (cytosol)
   Genes: OCPOBL_18985
   KEGG R03991; MetaNetX MNXR95203

6. Decanoyl-CoA:acetyl-CoA C-acyltransferase (rxn03243_c0), EC 2.3.1.9, 2.3.1.16
   Acetyl-CoA + Decanoyl-CoA ⇌ CoA + 3-Oxododecanoyl-CoA  (cytosol)
   Genes: OCPOBL_18985
   KEGG R04742; MetaNetX MNXR95200

7. Hexanoyl-CoA:acetyl-CoA C-acyltransferase (rxn03248_c0), EC 2.3.1.9, 2.3.1.16
   Acetyl-CoA + Hexanoyl-CoA ⇌ CoA + 3-Oxooctanoyl-CoA  (cytosol)
   Genes: OCPOBL_18985
   KEGG R04747; MetaNetX MNXR109092

8. rxn03796 (rxn03796_c0), EC 2.3.1.9, 2.3.1.16
   CoA + Benzoyl acetyl-CoA ⇌ H+ + Acetyl-CoA + Benzoyl-CoA  (cytosol)
   Genes: OCPOBL_18985
   KEGG R05506; MetaNetX MNXR109642

9. Acyl-CoA:acetyl-CoA C-acyltransferase (rxn05831_c0), EC 2.3.1.9, 2.3.1.16
   Acetyl-CoA + Acyl-CoA ⇌ CoA + 3-Oxoacyl-CoA  (cytosol)
   Genes: OCPOBL_18985
   KEGG R00391; MetaNetX MNXR100928

10. Lauroyl-CoA:acetyl-CoA C-acyltransferase (rxn06510_c0), EC 2.3.1.9, 2.3.1.16
   Acetyl-CoA + Lauroyl-CoA ⇌ CoA + 3-Oxotetradecanoyl-CoA  (cytosol)
   Genes: OCPOBL_18985
   KEGG R03858; MetaNetX MNXR95201

11. rxn07681 (rxn07681_c0), EC 2.3.1.9, 2.3.1.16
   Acetyl-CoA + OPC6-CoA ⇌ CoA + 3-Oxo-OPC8-CoA  (cytosol)
   Genes: OCPOBL_18985
   KEGG R07891; MetaNetX MNXR111474

12. rxn07685 (rxn07685_c0), EC 2.3.1.9, 2.3.1.16
   Acetyl-CoA + OPC4-CoA ⇌ CoA + 3-Oxo-OPC6-CoA  (cytosol)
   Genes: OCPOBL_18985
   KEGG R07895; MetaNetX MNXR111478

13. rxn07689 (rxn07689_c0), EC 2.3.1.9, 2.3.1.16
   Acetyl-CoA + (+)-7-Isojasmonic acid CoA ⇌ CoA + 3-Oxo-OPC4-CoA  (cytosol)
   Genes: OCPOBL_18985
   KEGG R07899; MetaNetX MNXR111482

14. rxn07727 (rxn07727_c0), EC 2.3.1.9, 2.3.1.16
   Acetyl-CoA + (4Z,7Z,10Z,13Z,16Z,19Z)-Docosahexaenoyl-CoA ⇌ CoA + (6Z,9Z,12Z,15Z,18Z,21Z)-3-Oxotetracosahexa-6,9,12,15,18,21-enoyl-CoA  (cytosol)
   Genes: OCPOBL_18985
   KEGG R07937; MetaNetX MNXR111520

15. rxn07743 (rxn07743_c0), EC 2.3.1.9, 2.3.1.16
   Acetyl-CoA + (4Z,7Z,10Z,13Z,16Z)-Docosapentaenoyl-CoA ⇌ CoA + (6Z,9Z,12Z,15Z,18Z)-3-Oxotetracosapenta-6,9,12,15,18-enoyl-CoA  (cytosol)
   Genes: OCPOBL_18985
   KEGG R07953; MetaNetX MNXR111536

16. 7-methyl-3-oxo-6-octenoyl-CoA:acetyl-CoA C-acyltransferase (rxn07880_c0), EC 2.3.1.9, 2.3.1.16
   CoA + 7-Methyl-3-oxo-6-octenoyl-CoA ⇌ Acetyl-CoA + 5-Methylhex-4-enoyl-CoA  (cytosol)
   Genes: OCPOBL_18985
   KEGG R08091; MetaNetX MNXR111670

17. 3-methylcrotonyl-CoA:acetyl-CoA C-acyltransferase (rxn07884_c0), EC 2.3.1.9, 2.3.1.16
   CoA + 5-Methyl-3-oxo-4-hexenoyl-CoA ⇌ H+ + Acetyl-CoA + Dimethylacryloyl-CoA  (cytosol)
   Genes: OCPOBL_18985
   KEGG R08095; MetaNetX MNXR111674

18. acetyl-CoA C-acyltransferase, putative / 3-ketoacyl-CoA thiolase, putative (rxn03288_c0), EC 2.3.1.9, 2.3.1.16
   CoA + 3alpha,7alpha-Dihydroxy-5beta-24-oxocholestanoyl-CoA → Propionyl-CoA + Chenodeoxyglycocholoyl-CoA  (cytosol)
   Genes: OCPOBL_18985

19. 3-ketoacyl-CoA thiolase (rxn08767_c0), EC 2.3.1.9, 2.3.1.16
   CoA + 3-Oxostearoyl-CoA → H+ + Acetyl-CoA + Palmitoyl-CoA  (cytosol)
   Genes: OCPOBL_18985

20. acyl-CoA oxidase (hexadecanoyl-CoA), peroxisomal (rxn09476_c0), EC 1.3.3.6
   O2 + Palmitoyl-CoA → H2O2 + (2E)-Hexadecenoyl-CoA  (cytosol)
   Genes: OCPOBL_03355

21. acyl-CoA oxidase (octadecanoyl-CoA), peroxisomal (rxn09475_c0), EC 1.3.3.6
   H+ + O2 + strcoa → H2O2 + (2E)-Octadecenoyl-CoA  (cytosol)
   Genes: OCPOBL_03355

22. acyl-CoA oxidase (rxn09477_c0), EC 1.3.3.6
   O2 + Myristoyl-CoA → H2O2 + (2E)-Tetradecenoyl-CoA  (cytosol)
   Genes: OCPOBL_03355

23. acyl-CoA oxidase (dodecanoyl-CoA), peroxisomal (rxn09478_c0), EC 1.3.3.6
   O2 + Lauroyl-CoA → H2O2 + (2E)-Dodecenoyl-CoA  (cytosol)
   Genes: OCPOBL_03355

24. acyl-CoA oxidase (decanoyl-CoA), peroxisomal (rxn09479_c0), EC 1.3.3.6
   O2 + Decanoyl-CoA → H2O2 + (2E)-Decenoyl-CoA  (cytosol)
   Genes: OCPOBL_03355

Genes: OCPOBL_18985, OCPOBL_03355